One subsystem of Path2Models BMID000000140666, a genome-scale metabolic model of Kribbella flavida (strain DSM 17836 / JCM 10339 / NBRC 14399): 33 reactions and 45 genes.
The model assigns no subsystems; reactions are grouped by the KEGG pathway of their KEGG reaction, so a group may be only a fragment of its pathway. Arrows are two-way because the pipeline did not curate directions.

reaction | equation | compartment | EC | gene rule | PMID
succinyl-CoA:acetoacetate CoA-transferase | acetoacetate + succinyl-CoA(5-) ⇌ acetoacetyl-CoA(4-) + succinate(2-) | intracellular | 2.8.3.5 | Kfla_0436 or Kfla_0437 | -
Acetyl-CoA:acetyl-CoA C-acetyltransferase | CoA + acetoacetyl-CoA(4-) ⇌ 2 acetyl-CoA(4-) | intracellular | 2.3.1.16, 2.3.1.9 | Kfla_2220 or Kfla_3396 or Kfla_3679 or Kfla_4986 | -
(S)-3-hydroxy-3-methylglutaryl-CoA acetoacetate-lyase (acetyl-CoA-forming) | acetoacetate + acetyl-CoA(4-) ⇌ (3S)-3-hydroxy-3-methylglutaryl-CoA(5-) | intracellular | 4.1.3.4 | Kfla_0141 or MetaCyc_GI0F_144_MONOMER | -
(S)-3-Hydroxy-3-methylglutaryl-CoA hydro-lyase (trans-3-methylglutaconyl-CoA-forming) | H2O + 3-methylglutaconyl-CoA ⇌ (3S)-3-hydroxy-3-methylglutaryl-CoA(5-) | intracellular | 4.2.1.18 | Kfla_2824 | -
acetyl-CoA:propanoyl-CoA 2-C-acetyltransferase | CoA + 2-methylacetoacetyl-CoA(4-) ⇌ acetyl-CoA(4-) + propionyl-CoA(4-) | intracellular | 2.3.1.16, 2.3.1.9 | Kfla_3735 | -
Propanoyl-CoA:carbon-dioxide ligase (ADP-forming) | H(+) + (S)-methylmalonyl-CoA(5-) + ADP + phosphate ⇌ ATP + bicarbonate + propionyl-CoA(4-) | intracellular | 6.4.1.3 | Kfla_0112 or Kfla_1439 | -
(S)-Methylmalonate semialdehyde:NAD+ oxidoreductase (CoA-propanoylating) | CoA + NAD(+) + (S)-methylmalonate semialdehyde ⇌ NADH(2-) + CO(2) + propionyl-CoA(4-) | intracellular | 1.2.1.27 | Kfla_1695 | -
R07603 | 2 H(+) + (S)-3-methyl-2-oxovalerate + Thiamine diphosphate ⇌ CO(2) + 2-Methyl-1-hydroxybutyl-TPP | intracellular | 1.2.4.4 | Kfla_0894 or Kfla_1102 or Kfla_1394 or Kfla_2690 or Kfla_3571 or Kfla_5883 | -
R07604 | H(+) + [Dihydrolipoyllysine-residue (2-methylpropanoyl)transferase] S-(2-methylbutanoyl)dihydrolipoyllysine + Thiamine diphosphate ⇌ 2-Methyl-1-hydroxybutyl-TPP + Enzyme N6-(lipoyl)lysine | intracellular | 1.2.4.4 | Kfla_0894 or Kfla_1102 or Kfla_1394 or Kfla_2690 or Kfla_3571 or Kfla_5883 | -
enzyme N6-(dihydrolipoyl)lysine:NAD+ oxidoreductase | H(+) + NADH(2-) + Enzyme N6-(lipoyl)lysine ⇌ dihydrolipoylprotein + NAD(+) | intracellular | 1.8.1.4 | Kfla_1102 or Kfla_1394 or Kfla_2690 or Kfla_3571 or Kfla_5883 or Kfla_2689 or Kfla_5184 or Kfla_6261 or Kfla_6262 or Kfla_0894 or Kfla_2577 or Kfla_6062 or Kfla_6063 or Kfla_6566 or Kfla_6567 or Kfla_6568 or Kfla_6865 or Kfla_6867 | -
(S)-2-methylbutanoyl-CoA:enzyme N6-(dihydrolipoyl)lysine S-(2-methylbutanoyl)transferase | dihydrolipoylprotein + 2-methylbutanoyl-CoA ⇌ CoA + [Dihydrolipoyllysine-residue (2-methylpropanoyl)transferase] S-(2-methylbutanoyl)dihydrolipoyllysine | intracellular | 2.3.1.168 | Kfla_0894 or Kfla_1102 or Kfla_1394 or Kfla_2690 or Kfla_3571 or Kfla_5883 | -
3-Hydroxy-2-methylpropanoate:NAD+ oxidoreductase | 3-hydroxy-2-isobutyrate + NAD(+) ⇌ H(+) + NADH(2-) + (S)-methylmalonate semialdehyde | intracellular | 1.1.1.31, 1.1.1.35 | Kfla_3678 | -
(S)-Methylmalonate semialdehyde:NAD+ oxidoreductase | H2O + NAD(+) + (S)-methylmalonate semialdehyde ⇌ 2 H(+) + NADH(2-) + methylmalonate(2-) | intracellular | 1.2.1.3 | Kfla_0892 or Kfla_6807 | -
(2S,3S)-3-hydroxy-2-methylbutanoyl-CoA:NAD+ oxidoreductase | H(+) + NADH(2-) + 2-methylacetoacetyl-CoA(4-) ⇌ (2S,3S)-3-hydroxy-2-methylbutanoyl-CoA(4-) + NAD(+) | intracellular | 1.1.1.178, 1.1.1.35 | Kfla_3678 | -
(2S,3S)-3-Hydroxy-2-methylbutanoyl-CoA hydro-liase | H2O + 2-methylbut-2-enoyl-CoA ⇌ (2S,3S)-3-hydroxy-2-methylbutanoyl-CoA(4-) | intracellular | 4.2.1.17 | Kfla_3678 | -
L-leucine:NAD+ oxidoreductase (deaminating) | H(+) + NADH(2-) + NH4(+) + 4-methyl-2-oxopentanoate ⇌ L-leucine zwitterion + H2O + NAD(+) | intracellular | 1.4.1.9 | Kfla_3351 or Kfla_4880 | -
L-Leucine:2-oxoglutarate aminotransferase | 4-methyl-2-oxopentanoate + L-glutamate ⇌ L-leucine zwitterion + 2-oxoglutarate | intracellular | 2.6.1.42, 2.6.1.6, 2.6.1.67 | Kfla_3351 or Kfla_4880 or MetaCyc_GI0F_4923_MONOMER or MetaCyc_GI0F_5330_MONOMER | -
L-Valine:2-oxoglutarate aminotransferase | 3-methyl-2-oxobutanoate + L-glutamate ⇌ L-valine zwitterion + 2-oxoglutarate | intracellular | 2.6.1.42, 2.6.1.6 | Kfla_3351 or Kfla_4880 or MetaCyc_GI0F_4923_MONOMER or MetaCyc_GI0F_5330_MONOMER | -
L-Isoleucine:2-oxoglutarate aminotransferase | 2-oxoglutarate + L-isoleucine zwitterion ⇌ (S)-3-methyl-2-oxovalerate + L-glutamate | intracellular | 2.6.1.42, 2.6.1.67 | Kfla_3351 or Kfla_4880 or MetaCyc_GI0F_4923_MONOMER or MetaCyc_GI0F_5330_MONOMER | -
L-Isoleucine:oxygen oxidoreductase (deaminating) | H2O + L-isoleucine zwitterion + dioxygen ⇌ NH4(+) + hydrogen peroxide + (S)-3-methyl-2-oxovalerate | intracellular | 1.4.3.2 | Kfla_3351 or Kfla_4880 | -
L-Valine:NAD+ oxidoreductase(deaminating) | H(+) + NADH(2-) + NH4(+) + 3-methyl-2-oxobutanoate ⇌ L-valine zwitterion + H2O + NAD(+) | intracellular | 1.4.1.23, 1.4.1.9 | Kfla_3351 or Kfla_4880 | -
L-3-amino-isobutanoate:2-oxoglutarate aminotransferase | 2-oxoglutarate + (S)-3-aminoisobutyric acid zwitterion ⇌ L-glutamate + (S)-methylmalonate semialdehyde | intracellular | 2.6.1.22 | - | -
R07600 | H(+) + [Dihydrolipoyllysine-residue (2-methylpropanoyl)transferase] S-(2-methylpropanoyl)dihydrolipoyllysine + Thiamine diphosphate ⇌ 2-Methyl-1-hydroxypropyl-TPP + Enzyme N6-(lipoyl)lysine | intracellular | 1.2.4.4 | Kfla_0894 | -
R07599 | 2 H(+) + 3-methyl-2-oxobutanoate + Thiamine diphosphate ⇌ CO(2) + 2-Methyl-1-hydroxypropyl-TPP | intracellular | 1.2.4.4 | Kfla_0894 | -
R07601 | 2 H(+) + 4-methyl-2-oxopentanoate + Thiamine diphosphate ⇌ CO(2) + 3-Methyl-1-hydroxybutyl-TPP | intracellular | 1.2.4.4 | Kfla_0894 | -
R07602 | H(+) + [Dihydrolipoyllysine-residue (2-methylpropanoyl)transferase] S-(3-methylbutanoyl)dihydrolipoyllysine + Thiamine diphosphate ⇌ 3-Methyl-1-hydroxybutyl-TPP + Enzyme N6-(lipoyl)lysine | intracellular | 1.2.4.4 | Kfla_0894 | -
(R)-Methylmalonyl-CoA CoA-carbonylmutase | succinyl-CoA(5-) ⇌ (R)-methylmalonyl-CoA(5-) | intracellular | 5.4.99.2 | Kfla_1266 or Kfla_1344 or Kfla_4977 | -
Methylmalonyl-CoA epimerase | (R)-methylmalonyl-CoA(5-) ⇌ (S)-methylmalonyl-CoA(5-) | intracellular | 5.1.99.1 | Kfla_4987 | -
(S)-3-Hydroxyisobutyryl-CoA hydro-lyase | H2O + methacrylyl-CoA ⇌ (S)-3-hydroxyisobutyryl-CoA | intracellular | 4.2.1.17 | Kfla_3678 | -
2-methylpropanoyl-CoA:(acceptor) 2,3-oxidoreductase | AH2 + methacrylyl-CoA ⇌ isobutyryl-CoA + an oxidized electron acceptor | intracellular | 1.3.8.1, 1.3.8.7, 1.3.99.-, 1.3.99.12 | Kfla_0115 or Kfla_4557 or Kfla_7046 | -
(S)-2-methylbutanoyl-CoA:acceptor 2,3-oxidoreductase | AH2 + 2-methylbut-2-enoyl-CoA ⇌ 2-methylbutanoyl-CoA + an oxidized electron acceptor | intracellular | 1.3.8.1, 1.3.8.7, 1.3.99.12, 1.3.99.2, 1.3.99.3 | Kfla_0115 or Kfla_4557 or Kfla_7046 | -
3-methylbutanoyl-CoA:(acceptor) 2,3-oxidoreductase | H(+) + isovaleryl-CoA + FAD ⇌ H(+) + FADH2 + 3-methylbut-2-enoyl-CoA | intracellular | 1.3.8.4, 1.3.8.7, 1.3.99.10, 1.3.99.3 | Kfla_0115 or Kfla_4557 or Kfla_7046 | -
3-Hydroxyisopentyl-CoA hydro-lyase | H2O + 3-methylbut-2-enoyl-CoA ⇌ 3-hydroxyisovaleryl-CoA | intracellular | 4.2.1.17 | Kfla_3678 | -

Genes: Kfla_1102, Kfla_1394, Kfla_2690, Kfla_3571, Kfla_5883, Kfla_2689, Kfla_5184, Kfla_6261, Kfla_6262, Kfla_0894, Kfla_2577, Kfla_6062, Kfla_6063, Kfla_6566, Kfla_6567, Kfla_6568, Kfla_6865, Kfla_6867, Kfla_2220, Kfla_3396, Kfla_3679, Kfla_4986, Kfla_0141, MetaCyc_GI0F_144_MONOMER, Kfla_0436, Kfla_0437, Kfla_2824, Kfla_3678, Kfla_3351, Kfla_4880, MetaCyc_GI0F_4923_MONOMER, MetaCyc_GI0F_5330_MONOMER, Kfla_3735, Kfla_1266, Kfla_1344, Kfla_4977, Kfla_4987, Kfla_0112, Kfla_1439, Kfla_0892, Kfla_6807, Kfla_1695, Kfla_0115, Kfla_4557, Kfla_7046

Subsystem: Valine, leucine and isoleucine degradation